Glycolysis / Gluconeogenesis in Collinsella aerofaciens
Subsystem of 74426.49 (emmamglass/ProbioticsAndWomensHealth), a genome-scale metabolic model of Collinsella aerofaciens. It holds 26 reactions and 51 genes.
The model file names no subsystems; reactions are grouped by the subsystem or pathway that their identifiers have in BiGG, VMH, KEGG or MetaCyc, so a group may be only a fragment of its pathway.
Gene identifiers with a prefix, such as caer:CSV91_06435, appear to be sequence matches in KEGG and can belong to other species.

- ALPHA-D-GLUCOSE + ATP ⇌ 6-O-phosphonato-alpha-D-glucopyranose + ADP + H+ in the cytosol. ATP:alpha-D-glucose 6-phosphotransferase (EC 2.7.1.1, 2.7.1.2), encoded by caer:CSV91_06435 or pkt:AT984_10380 or caer:CSV91_00855 or mass:CR152_13790 or myl:C3E77_01360 or miu:ABE85_02535.
- 6-O-phosphonato-alpha-D-glucopyranose ⇌ 6-O-phosphonato-beta-D-fructofuranose in the cytosol. RXN-6182 (EC 5.3.1.9), encoded by caer:CSV91_01180 or bcw:Q7M_741.
- ATP + 6-O-phosphonato-beta-D-fructofuranose ⇌ 1,6-di-O-phosphonato-beta-D-fructofuranose + ADP + H+ in the cytosol. 6-phosphofructokinase (EC 2.7.1.11), encoded by caer:CSV91_02580 or caer:CSV91_05915 or caer:CSV91_02575.
- 1,6-di-O-phosphonato-beta-D-fructofuranose ⇌ Glycerone-phosphate + Glyceraldehyde3-phosphate in the cytosol. 1,6-Diphosphofructose aldolase (EC 4.1.2.13), encoded by caer:CSV91_00720.
- Glyceraldehyde3-phosphate ⇌ Glycerone-phosphate in the cytosol. Triosephosphate Isomerase (EC 5.3.1.1), encoded by caer:CSV91_00885.
- NAD + Phosphate + Glyceraldehyde3-phosphate ⇌ NADH + H+ + 1,3-Bisphospho-D-glycerate in the cytosol. 3-phosphoglyceraldehyde dehydrogenase (EC 1.2.1.12, 1.2.1.59), encoded by caer:CSV91_00875.
- 3-Phosphoglycerate + ATP ⇌ 1,3-Bisphospho-D-glycerate + ADP in the cytosol. 3-PGK (EC 2.7.2.3), encoded by olo:ADJ70_12180 or dsd:GD606_04755.
- H2O + 1,6-di-O-phosphonato-beta-D-fructofuranose ⇌ Phosphate + 6-O-phosphonato-beta-D-fructofuranose in the cytosol. D-fructose 1,6-diphosphatase (EC 3.1.3.11), encoded by caer:CSV91_04305.
- Protein N-pros-phosphohistidine + ALPHA-D-GLUCOSE ⇌ Protein histidine + 6-O-phosphonato-alpha-D-glucopyranose in the cytosol. Protein-N(pai)-phosphohistidine:sugar N(pai)-phosphotransferase (EC 2.7.1.69), encoded by caer:CSV91_04545 or caer:CSV91_04555 or apv:Apar_0904 or caer:CSV91_05390 or cgo:Corgl_1424.
- Ursin + Protein N-pros-phosphohistidine ⇌ Arbutin-6P + Protein histidine in the cytosol. Protein-N(pai)-phosphohistidine:sugar N(pai)-phosphotransferase (EC 2.7.1.69), encoded by cbei:LF65_00757 or cdy:F3K33_03860 or caer:CSV91_04555 or pdis:D8B20_18870 or apv:Apar_0904 or caer:CSV91_05390 or cgo:Corgl_1424.
- Arbutin-6P + H2O ⇌ Quinol + beta-D-Glucose 6-phosphate in the cytosol. Arbutin 6-phosphate glucohydrolase (EC 3.2.1.86), encoded by caer:CSV91_09515 or caer:CSV91_08230 or caer:CSV91_08375 or caer:CSV91_07785 or caer:CSV91_07815 or caer:CSV91_06455.
- beta-D-Glucose + ATP ⇌ beta-D-Glucose 6-phosphate + ADP + H+ in the cytosol. Glucokinase (EC 2.7.1.1, 2.7.1.2), encoded by caer:CSV91_06435 or pkt:AT984_10380 or caer:CSV91_00855 or mass:CR152_13790 or myl:C3E77_01360 or miu:ABE85_02535.
- D-glucose-6-phosphate ⇌ beta-D-Glucose 6-phosphate in the cytosol. Glucose-6-Phosphate Isomerase (EC 5.1.3.15, 5.3.1.9), encoded by caer:CSV91_01180 or bcw:Q7M_741.
- beta-D-Glucose 6-phosphate ⇌ D-fructose-6-phosphate in the cytosol. Glucose-6-Phosphate Isomerase (EC 5.3.1.9), encoded by caer:CSV91_01180 or bcw:Q7M_741.
- Salicin-6P + H2O ⇌ Saligenin + beta-D-Glucose 6-phosphate in the cytosol. Salicin 6-phosphate glucohydrolase (EC 3.2.1.86), encoded by caer:CSV91_09515 or caer:CSV91_08230 or caer:CSV91_08375 or caer:CSV91_07785 or caer:CSV91_07815 or caer:CSV91_06455.
- Salicin + Protein N-pros-phosphohistidine ⇌ Salicin-6P + Protein histidine in the cytosol. Protein-N(pai)-phosphohistidine:sugar N(pai)-phosphotransferase (EC 2.7.1.69), encoded by cbei:LF65_00757 or cdy:F3K33_03860 or caer:CSV91_04555 or pdis:D8B20_18870 or apv:Apar_0904 or caer:CSV91_05390 or cgo:Corgl_1424.
- L-Lactate + NAD ⇌ NADH + Pyruvate + H+ in the cytosol. (S)-Lactate:NAD+ oxidoreductase (EC 1.1.1.27), encoded by caer:CSV91_08855 or caer:CSV91_01260.
- ADP + Phosphoenolpyruvate + H+ ⇌ ATP + Pyruvate in the cytosol. ATP:pyruvate 2-O-phosphotransferase (EC 2.7.1.40), encoded by caer:CSV91_09025.
- CoA + Pyruvate + 2 Oxidizedferredoxin ⇌ CO2 + Acetyl-CoA + H+ + 2 Reducedferredoxin in the cytosol. pyruvate synthase (EC 1.2.7.-, 1.2.7.1), encoded by caer:CSV91_08645.
- D-Glucose ⇌ beta-D-Glucose in the cytosol. Aldose 1-epimerase (EC 5.1.3.3), encoded by bvo:Pan97_34940 or synp:Syn7502_02178 or caer:CSV91_06225.
- Ethanol + NAD ⇌ Acetaldehyde + NADH + H+ in the cytosol. ALCOHOL-DEHYDROG-RXN (EC 1.1.1.1, 1.1.1.71), encoded by caer:CSV91_00485 or ttm:Tthe_0864 or caer:CSV91_03400 or sbu:SpiBuddy_2716.
- H2O + NAD + Acetaldehyde ⇌ NADH + Acetate + 2 H+ in the cytosol. Aldehyde Dehydrogenase, Putative (Aldh) (EC 1.2.1.3, 1.2.1.5), encoded by caer:CSV91_00490.
- Glucose-1-phosphate ⇌ D-glucose-6-phosphate in the cytosol. Phosphoglucomutase (EC 5.4.2.2, 5.4.2.5), encoded by glo:Glov_1605 or scou:SCORR_v1c07590 or caer:CSV91_07455.
- 3-Phosphoglycerate ⇌ 2-Phospho-D-glycerate in the cytosol. 2-Phospho-D-glycerate 2,3-phosphomutase (EC 5.4.2.1, 5.4.2.11, 5.4.2.12), encoded by strs:SSAL8618_05235 or ssah:HSISS4_00897 or caer:CSV91_00890.
- 2-Phospho-D-glycerate ⇌ H2O + Phosphoenolpyruvate in the cytosol. 14-3-2-protein (EC 4.2.1.11), encoded by caer:CSV91_06590.
- ATP + Oxaloacetate ⇌ ADP + CO2 + Phosphoenolpyruvate in the cytosol. ATP:oxaloacetate carboxy-lyase (transphosphorylating) (EC 4.1.1.49), encoded by caer:CSV91_04045.